Cardiolipin Biosynthesis CL(i-14:0/a-13:0/i-22:0/a-13:0)[rac] (SMP0590053)

Organism: Rattus norvegicus
Category: Metabolite Pathway / Metabolic
Propagated by homology from SMP0359090

Description
Cardiolipin (CL) is an important component of the inner mitochondrial membrane where it constitutes about 20% of the total lipid composition. It is essential for the optimal function of numerous enzymes that are involved in mitochondrial energy metabolism (Wikipedia). Cardiolipin biosynthesis occurs mainly in the mitochondria, but there also exists an alternative synthesis route for CDP-diacylglycerol that takes place in the endoplasmic reticulum. This second route may supplement this pathway. All membrane-localized enzymes are coloured dark green in the image. First, dihydroxyacetone phosphate (or glycerone phosphate) from glycolysis is used by the cytosolic enzyme glycerol-3-phosphate dehydrogenase [NAD(+)] to synthesize sn-glycerol 3-phosphate. Second, the mitochondrial outer membrane enzyme glycerol-3-phosphate acyltransferase esterifies an acyl-group to the sn-1 position of sn-glycerol 3-phosphate to form 1-acyl-sn-glycerol 3-phosphate (lysophosphatidic acid or LPA). Third, the enzyme 1-acyl-sn-glycerol-3-phosphate acyltransferase converts LPA into phosphatidic acid (PA or 1,2-diacyl-sn-glycerol 3-phosphate) by esterifying an acyl-group to the sn-2 position of the glycerol backbone. PA is then transferred to the inner mitochondrial membrane to continue cardiolipin synthesis. Fourth, magnesium-dependent phosphatidate cytidylyltransferase catalyzes the conversion of PA into CDP-diacylglycerol. Fifth, CDP-diacylglycerol--glycerol-3-phosphate 3-phosphatidyltransferase synthesizes phosphatidylglycerophosphate (PGP). Sixth, phosphatidylglycerophosphatase and protein-tyrosine phosphatase dephosphorylates PGP to form phosphatidylglycerol (PG). Last, cardiolipin synthase catalyzes the synthesis of cardiolipin by transferring a phosphatidyl group from a second CDP-diacylglycerol to PG. It requires a divalent metal cation cofactor.

References
PMID 15057822, PMID 22673903, PMID 15489334, PMID 15632090